Cardiolipin Biosynthesis CL(12:0/14:0/22:1(9Z)/24:0) (SMP0005553, PW006351)

Organism: Saccharomyces cerevisiae
Category: Metabolite Pathway / Metabolic

Description:
The biosynthesis of cardiolipin (CL) begins in the endoplasmic reticulum. Glycerone phosphate interacts with an NADPH resulting in the release of NADP and glycerol 3-phosphate. Glycerol 3-phosphate reacts with glycerol-3-phosphate O-acyltransferase resulting in the release of 1-acyl-sn-glycerol 3-phosphate (lysophosphatidic acid or LysoPA). The resulting compound reacts with an acyl-CoA via lysophosphatidate acyltransferase, resulting in the release of a phosphatidic acid (PA or 1,2-diacyl-sn-glycerol 3-phosphate). Phosphatidic acid is transported to the mitochondrial outer membrane. Once in, it gets transported into the mitochondrial inner membrane. The phosphatidic acid reacts with cytidine triphosphate through a phosphatidate cytidyltransferase resulting in the release of a CDP-diacylglycerol (CDP-DG). The resulting compound reacts with a glycerol 3-phosphate through a CDP-diacylglycerol-glycerol-3-phosphate 3-phosphatidyltransferase resulting in the release of cytidine monophosphate and phosphatidylglycerophosphate (PGP). PGP reacts with phosphatidylglycerophosphatase GEP4 resulting in the release of phosphatidylglycerol (PG). PG reacts with a CDP-DG through a cardiolipin synthase resulting in the release of CL and cytidine monophosphate. Cardiolipin remodelling begins with the removal of an acyl chain to form 1-monolysocardiolipin (1-MLCL) via the lipase Cld1p. This is followed by the enzyme Taz1p transferring an acyl chain from a phospholipid (e.g. phosphatidylcholine) to reform cardiolipin.

Reactions:
1. Hydrogen Ion + Glycerone phosphate + NADPH => NADP + Glycerol 3-phosphate
2. (2E)-Hexadecenoyl-CoA + Glycerol 3-phosphate => Coenzyme A + 1-palmitoylglycerol 3-phosphate; enzyme: Glycerol-3-phosphate O-acyltransferase (GPT2, SCT1)
3. Palmityl-CoA + 1-palmitoylglycerol 3-phosphate => Coenzyme A + PA(12:0/14:0); enzyme: oleoyl-CoA: lysophosphatidate acyltransferase (LOA1, ALE1, TGL4, SLC1, TGL5)
4. Transport: PA(12:0/14:0) [Mitochondrial Outer Membrane] => PA(12:0/14:0) [Inner Membrane]; transporter: Ups1/Mdm35p heterodimer (UPS1, MDM35)
5. Transport: PA(12:0/14:0) [Endoplasmic Reticulum] => PA(12:0/14:0) [Mitochondrial Outer Membrane]; transporter: ERMES COMPLEX (MMM1, MDM12, MDM10, MDM34)
6. Cytidine triphosphate + Hydrogen Ion + PA(12:0/14:0) => CDP-DG(12:0/14:0) + Pyrophosphate; enzyme: Phosphatidate cytidylyltransferase (CDS1, TAM41); EC 2.7.7.41
7. CDP-DG(12:0/14:0) + Glycerol 3-phosphate => Cytidine monophosphate + PGP(16:0/16:0) + Hydrogen Ion; enzyme: CDP-diacylglycerol--glycerol-3-phosphate 3-phosphatidyltransferase (PGS1); EC 2.7.8.5
8. Water + PGP(16:0/16:0) => PG(16:0/16:0) + Phosphate; enzyme: Phosphatidylglycerophosphatase GEP4, mitochondrial (GEP4); EC 3.1.3.27
9. CDP-DG(22:1(9Z)/24:0) + PG(16:0/16:0) => Cytidine monophosphate + Hydrogen Ion + CL(12:0/14:0/22:1(9Z)/24:0); enzyme: Cardiolipin synthase (CMP-forming) (CRD1); EC 2.7.8.41
10. CL(12:0/14:0/22:1(9Z)/24:0) => CL(12:0/14:0/22:1(9Z)/24:0) (the change is not specified)
11. CL(12:0/14:0/22:1(9Z)/24:0) => 1-MLCL(0:0/16:0/16:0/16:0); enzyme: lipase Cldp1 (CENPK1137D_3078)
12. 1-MLCL(0:0/16:0/16:0/16:0) => 2-MLCL(16:0/16:0/16:0/0:0)
13. 2-MLCL(16:0/16:0/16:0/0:0) => 2-MLCL(16:0/16:0/16:0/0:0) (the change is not specified)
14. 2-MLCL(16:0/16:0/16:0/0:0) => CL(12:0/14:0/22:1(9Z)/24:0); enzyme: transacylase Taz1p (CENPK1137D_1833)

Proteins:
Glycerol-3-phosphate O-acyltransferase 2 (GPT2, P36148); Glycerol-3-phosphate O-acyltransferase 1 (SCT1, P32784); acyl-CoA:lyso-phospholipid acyltransferase (ALE1, Q08548); Probable 1-acyl-sn-glycerol-3-phosphate acyltransferase (SLC1, P33333); Lipase 4 (TGL4, P36165); Lysophosphatidic acid:oleoyl-CoA acyltransferase 1 (LOA1, Q06508); Lipase 5 (TGL5, Q12043); CDP-diacylglycerol--glycerol-3-phosphate 3-phosphatidyltransferase (PGS1, P25578); Phosphatidate cytidylyltransferase, mitochondrial (TAM41, P53230); Phosphatidylglycerophosphatase GEP4, mitochondrial (GEP4, P38812); Protein UPS1, mitochondrial (UPS1, Q05776); Mitochondrial distribution and morphology protein 34 (MDM34, P53083); Phosphatidate cytidylyltransferase (CDS1, P38221); Mitochondrial distribution and morphology protein 35 (MDM35, O60200); Maintenance of mitochondrial morphology protein 1 (MMM1, P41800); Mitochondrial distribution and morphology protein 10 (MDM10, P18409); Mitochondrial distribution and morphology protein 12 (MDM12, Q92328); Cardiolipin synthase (CMP-forming) (CRD1, Q07560); lipase Cldp1 (CENPK1137D_3078, N1P9W4); transacylase Taz1p (CENPK1137D_1833, N1NWI7)

Metabolites:
(2E)-Hexadecenoyl-CoA; 1-MLCL(0:0/16:0/16:0/16:0); 1-palmitoylglycerol 3-phosphate; 2-MLCL(16:0/16:0/16:0/0:0); CDP-DG(12:0/14:0); CDP-DG(22:1(9Z)/24:0); CL(12:0/14:0/22:1(9Z)/24:0); Coenzyme A; Cytidine monophosphate; Cytidine triphosphate; Glycerol 3-phosphate; Glycerone phosphate; Hydrogen Ion; NADP; NADPH; PA(12:0/14:0); PG(16:0/16:0); PGP(16:0/16:0); Palmityl-CoA; Phosphate; Pyrophosphate; Water

References:
PMID 8196651, PMID 7961476, PMID 15210723, PMID 7476212, PMID 8789261, PMID 9169874, PMID 11544256, PMID 8196765, PMID 24374639, PMID 7608137, PMID 1332308, PMID 8972579, PMID 8203164